A KEGG organism pathway
Organism: Rickettsia rickettsii Hlp#2 (Prokaryotes > Bacteria > Alphaproteobacteria > Rickettsia)
Derived from the reference map by orthology, which does not show that the pathway is active here.

Reactions:
* L-Aspartate => 4-Phospho-L-aspartate. ATP + L-Aspartate <=> ADP + 4-Phospho-L-aspartate (R00480, EC 2.7.2.4). Catalysed by aspartate kinase: RPK_06380.
* Pyruvate + L-Aspartate 4-semialdehyde => (2S,4S)-4-Hydroxy-2,3,4,5-tetrahydrodipicolinate. L-Aspartate 4-semialdehyde + Pyruvate <=> (2S,4S)-4-Hydroxy-2,3,4,5-tetrahydrodipicolinate + H2O (R10147, EC 4.3.3.7). Catalysed by 4-hydroxy-tetrahydrodipicolinate synthase: RPK_03155.
* (2S,4S)-4-Hydroxy-2,3,4,5-tetrahydrodipicolinate => 2,3,4,5-Tetrahydrodipicolinate. 2,3,4,5-Tetrahydrodipicolinate + NAD+ + H2O <=> (2S,4S)-4-Hydroxy-2,3,4,5-tetrahydrodipicolinate + NADH + H+ (R04198, EC 1.17.1.8). Catalysed by 4-hydroxy-tetrahydrodipicolinate reductase: RPK_01040.
* (2S,4S)-4-Hydroxy-2,3,4,5-tetrahydrodipicolinate => 2,3,4,5-Tetrahydrodipicolinate. 2,3,4,5-Tetrahydrodipicolinate + NADP+ + H2O <=> (2S,4S)-4-Hydroxy-2,3,4,5-tetrahydrodipicolinate + NADPH + H+ (R04199, EC 1.17.1.8). Catalysed by 4-hydroxy-tetrahydrodipicolinate reductase: RPK_01040.

Other genes on the map:
* RPK_04050: aspartate-semialdehyde dehydrogenase [K00133; EC 1.2.1.11]

This pathway is Monobactam biosynthesis - Rickettsia rickettsii Hlp#2.
KEGG pathway rrp00261
Class: Metabolism > Biosynthesis of other secondary metabolites
